Cardiolipin Biosynthesis CL(14:0/i-18:0/18:2(9Z,11Z)/25:0) (SMP0203987)

Organism: Homo sapiens
Category: Metabolic

Description
Cardiolipin (CL) is an important component of the inner mitochondrial membrane where it constitutes about 20% of the total lipid composition. It is essential for the optimal function of numerous enzymes that are involved in mitochondrial energy metabolism (Wikipedia). Cardiolipin biosynthesis occurs mainly in the mitochondria, but there also exists an alternative synthesis route for CDP-diacylglycerol that takes place in the endoplasmic reticulum. This second route may supplement this pathway. All membrane-localized enzymes are coloured dark green in the image. First, dihydroxyacetone phosphate (or glycerone phosphate) from glycolysis is used by the cytosolic enzyme glycerol-3-phosphate dehydrogenase [NAD(+)] to synthesize sn-glycerol 3-phosphate. Second, the mitochondrial outer membrane enzyme glycerol-3-phosphate acyltransferase esterifies an acyl-group to the sn-1 position of sn-glycerol 3-phosphate to form 1-acyl-sn-glycerol 3-phosphate (lysophosphatidic acid or LPA). Third, the enzyme 1-acyl-sn-glycerol-3-phosphate acyltransferase converts LPA into phosphatidic acid (PA or 1,2-diacyl-sn-glycerol 3-phosphate) by esterifying an acyl-group to the sn-2 position of the glycerol backbone. PA is then transferred to the inner mitochondrial membrane to continue cardiolipin synthesis. Fourth, magnesium-dependent phosphatidate cytidylyltransferase catalyzes the conversion of PA into CDP-diacylglycerol. Fifth, CDP-diacylglycerol--glycerol-3-phosphate 3-phosphatidyltransferase synthesizes phosphatidylglycerophosphate (PGP). Sixth, phosphatidylglycerophosphatase and protein-tyrosine phosphatase dephosphorylates PGP to form phosphatidylglycerol (PG). Last, cardiolipin synthase catalyzes the synthesis of cardiolipin by transferring a phosphatidyl group from a second CDP-diacylglycerol to PG. It requires a divalent metal cation cofactor.

References
PMID 16678169, PMID 21173190, PMID 22409430, PMID 18238778, PMID 16460752, PMID 24549054, PMID 7772607, PMID 14702039, PMID 17974005